SRR9220518.asm1 (Gibbons-Lab/2021_microbiome_course_data): Inorganic Ion Transport and Metabolism
Organism: an organism or community that the file does not name
43 reactions and 39 genes.
The model file names no subsystems; reactions are grouped by the subsystem or pathway that their identifiers have in BiGG, VMH, KEGG or MetaCyc, so a group may be only a fragment of its pathway.

1. Copper (Cu+2) ABC transporter (periplasm), EC 3.6.3.4
   ATP [cytosol] + Copper [cytosol] + H2O [cytosol] => ADP [cytosol] + Copper [periplasm] + H+ [cytosol] + Phosphate [cytosol]
   Genes: k141_14_79 or k141_28_67

2. Iron (II) transport via ABC system (periplasm)
   ATP [cytosol] + Fe2+ [periplasm] + H2O [cytosol] => ADP [cytosol] + Fe2+ [cytosol] + H+ [cytosol] + Phosphate [cytosol]
   Genes: k141_30_166 or k141_30_170 or k141_30_231

3. Iron (II) transport in via proton symport (periplasm)
   Fe2+ [periplasm] + H+ [periplasm] => Fe2+ [cytosol] + H+ [cytosol]
   Genes: k141_25_4

4. Iron transport from ferric-dicitrate via ABC system (periplasm)
   ATP [cytosol] + Fe(III)dicitrate [periplasm] + H2O [cytosol] => ADP [cytosol] + 2 Citrate [cytosol] + Iron (Fe3+) [cytosol] + H+ [cytosol] + Phosphate [cytosol]
   Genes: k141_24_127 or k141_30_325 or k141_35_271

5. Iron (III) transport via ABC system (periplasm to cytoplasm), EC 3.6.3.30
   ATP [cytosol] + Iron (Fe3+) [periplasm] + H2O [cytosol] => ADP [cytosol] + Iron (Fe3+) [cytosol] + H+ [cytosol] + Phosphate [cytosol]
   Genes: k141_15_65

6. Fe-enterobactin transport via ABC system (periplasm), EC 3.6.3.34
   ATP [cytosol] + Fe-enterobactin [periplasm] + H2O [cytosol] => ADP [cytosol] + Fe-enterobactin [cytosol] + H+ [cytosol] + Phosphate [cytosol]
   Genes: k141_24_127

7. Fe-enterobactin reduction (Fe(III)-unloading)
   FADH2 + 2 Fe-enterobactin => 2 Enterochelin + FAD + 2 Fe2+ + 2 H+  (cytosol)

8. Enterochelin transport (secretion periplasm)
   Enterochelin [periplasm] + H+ [periplasm] => Enterochelin [extracellular space] + H+ [cytosol]

9. Hydrogen sulfide oxidation
   Hydrogen sulfide + 2 O2 => 2 H+ + Sulfate  (cytosol)
   Genes: none (spontaneous)

10. Mercury (Hg+2) ABC transporter (periplasm)
   ATP [cytosol] + H2O [cytosol] + Mercury charged 2 [cytosol] => ADP [cytosol] + H+ [cytosol] + Mercury charged 2 [periplasm] + Phosphate [cytosol]
   Genes: k141_14_79 or k141_28_67

11. Potassium transport in via proton symport (periplasm)
   H+ [periplasm] + Potassium [periplasm] => H+ [cytosol] + Potassium [cytosol]
   Genes: k141_24_184 or k141_9_6

12. Magnesium (Mg+2) ABC transporter (ubtake, periplasm), EC 3.6.3.2
   ATP [cytosol] + H2O [cytosol] + Magnesium [periplasm] => ADP [cytosol] + H+ [cytosol] + Magnesium [cytosol] + Phosphate [cytosol]
   Genes: k141_10_3 or k141_15_134

13. Sodium proton antiporter (H:NA is 2) (periplasm)
   2 H+ [periplasm] + Sodium [cytosol] => 2 H+ [cytosol] + Sodium [periplasm]
   Genes: k141_30_147

14. Ammonia reversible transport (periplasm)
   Ammonium [periplasm] <=> Ammonium [cytosol]
   Genes: k141_28_133 (can also be spontaneous)

15. O2 transport via diffusion (periplasm)
   O2 [periplasm] <=> O2 [cytosol]
   Genes: none (spontaneous)

16. Phosphate transport via ABC system (uptake, periplasm), EC 3.6.3.27
   ATP [cytosol] + H2O [cytosol] + Phosphate [periplasm] => ADP [cytosol] + H+ [cytosol] + 2 Phosphate [cytosol]
   Genes: (k141_35_124 and k141_35_126) or (k141_35_124 and k141_35_125 and k141_35_126) or (k141_35_123 and k141_35_124 and k141_35_125 and k141_35_126)

17. Salmochelin S4 Fe III transport via ABC system periplasm
   ATP [cytosol] + H2O [cytosol] + Salmochelin-S4-Fe-III [periplasm] => ADP [cytosol] + H+ [cytosol] + Phosphate [cytosol] + Salmochelin-S4-Fe-III [cytosol]
   Genes: k141_24_127

18. Salmochelin S4 Fe III reduction Fe III unloading
   FADH2 + 2 Salmochelin-S4-Fe-III => FAD + 2 Fe2+ + 4 H+ + 2 Salmochelin-S4  (cytosol)

19. Salmochelin S4 transport secretion periplasm
   H+ [periplasm] + Salmochelin-S4 [periplasm] => H+ [cytosol] + Salmochelin-S4 [extracellular space]

20. Selenite transport via diffusion, cytosol
   Selenite [extracellular space] <=> Selenite [cytosol]

21. Selenatenate transport via ABC system (periplasm)
   ATP [cytosol] + H2O [cytosol] + Selenate [periplasm] => ADP [cytosol] + H+ [cytosol] + Phosphate [cytosol] + Selenate [cytosol]
   Genes: k141_15_65 or k141_30_46 or k141_35_35 or (k141_16_28 and k141_35_35)

22. SELt
   Selenate [extracellular space] <=> Selenate [cytosol]

23. Selenate transport via proton symport (periplasm)
   2 H+ [periplasm] + Selenate [periplasm] => 2 H+ [cytosol] + Selenate [cytosol]
   Genes: k141_13_8 or k141_30_231

24. Selenite ABC transporter (periplasm)
   ATP [cytosol] + H2O [cytosol] + Selenite [periplasm] => ADP [cytosol] + H+ [cytosol] + Phosphate [cytosol] + Selenite [cytosol]
   Genes: k141_30_46

25. Selenite transport via proton symport (periplasm)
   H+ [periplasm] + Selenite [periplasm] => H+ [cytosol] + Selenite [cytosol]
   Genes: k141_13_8 or k141_30_231

26. Sulfate transport via ABC system (periplasm), EC 3.6.3.25
   ATP [cytosol] + H2O [cytosol] + Sulfate [periplasm] => ADP [cytosol] + H+ [cytosol] + Phosphate [cytosol] + Sulfate [cytosol]
   Genes: k141_13_8 or k141_28_144 or k141_30_231 or k141_30_46 or k141_35_35 or k141_8_8 or (k141_16_28 and k141_35_35)

27. Thiosulfate transport via ABC system (periplasm), EC 3.6.3.25
   ATP [cytosol] + H2O [cytosol] + Thiosulfate [periplasm] => ADP [cytosol] + H+ [cytosol] + Phosphate [cytosol] + Thiosulfate [cytosol]
   Genes: k141_13_8 or k141_30_231 or k141_30_46 or (k141_16_28 and k141_35_35)

28. Cadmium (Cd+2) ABC transporter (periplasm), EC 3.6.3.3, 3.6.3.46
   ATP [cytosol] + Cadmium [cytosol] + H2O [cytosol] => ADP [cytosol] + Cadmium [periplasm] + H+ [cytosol] + Phosphate [cytosol]
   Genes: k141_14_79 or k141_28_67

29. Cadmium (+2) transport in via permease (no H+)
   Cadmium [periplasm] => Cadmium [cytosol]

30. Cadmium (Cd+2) transport out via proton antiport (periplasm)
   Cadmium [cytosol] + H+ [periplasm] => Cadmium [periplasm] + H+ [cytosol]
   Genes: k141_15_73

31. Chloride transport out via proton antiport (2:1) (periplasm)
   2 Chloride [cytosol] + H+ [periplasm] => 2 Chloride [periplasm] + H+ [cytosol]
   Genes: k141_13_19 or k141_28_77

32. Chloride ion transport in via diffusion (periplasm)
   Chloride [periplasm] => Chloride [cytosol]
   Genes: k141_28_77

33. Cobalt (Co+2) ABC transporter (periplasm)
   ATP [cytosol] + Co2+ [cytosol] + H2O [cytosol] => ADP [cytosol] + Co2+ [periplasm] + H+ [cytosol] + Phosphate [cytosol]
   Genes: k141_14_79 or k141_28_67 or (k141_24_168 and k141_24_181)

34. Cobalt II transport via ABC system periplasm I
   ATP [cytosol] + Co2+ [periplasm] + H2O [cytosol] => ADP [cytosol] + Co2+ [cytosol] + H+ [cytosol] + Phosphate [cytosol]
   Genes: k141_30_157 or (k141_24_168 and k141_24_181)

35. Cobalt (Co+2) transport out via proton antiport (periplasm)
   Co2+ [cytosol] + H+ [periplasm] => Co2+ [periplasm] + H+ [cytosol]
   Genes: k141_15_73

36. Manganese (Mn+2) transport out via proton antiport (periplasm)
   H+ [periplasm] + Manganese [cytosol] => H+ [cytosol] + Manganese [periplasm]
   Genes: k141_15_73

37. Manganese Mn2 transport via ABC system periplasm, EC 3.6.3.35
   ATP [cytosol] + H2O [cytosol] + Manganese [periplasm] => ADP [cytosol] + H+ [cytosol] + Manganese [cytosol] + Phosphate [cytosol]
   Genes: k141_24_127 or k141_30_231

38. Nickle (Ni+2) ABC transporter (periplasm), EC 3.6.3.24
   ATP [cytosol] + H2O [cytosol] + Nickel [cytosol] => ADP [cytosol] + H+ [cytosol] + Nickel [periplasm] + Phosphate [cytosol]
   Genes: k141_14_79 or k141_28_67

39. Nickel transport via ABC system (uptake, periplasm), EC 3.6.3.24
   ATP [cytosol] + H2O [cytosol] + Nickel [periplasm] => ADP [cytosol] + H+ [cytosol] + Nickel [cytosol] + Phosphate [cytosol]
   Genes: k141_15_134 or k141_30_157 or (k141_15_126 and k141_15_127) or (k141_24_168 and k141_24_181) or (k141_15_126 and k141_15_127 and k141_30_260) or (k141_15_126 and k141_30_13 and k141_30_260) or (k141_15_127 and k141_30_15 and k141_35_147)

40. Nickle (Ni+2) transport out via proton antiport (periplasm)
   H+ [periplasm] + Nickel [cytosol] => H+ [cytosol] + Nickel [periplasm]
   Genes: k141_15_73

41. Zinc (Zn+2) ABC transporter, efflux (periplasm), EC 3.6.3.5
   ATP [cytosol] + H2O [cytosol] + Zinc [cytosol] => ADP [cytosol] + H+ [cytosol] + Phosphate [cytosol] + Zinc [periplasm]
   Genes: k141_14_79 or k141_28_67

42. Zinc (Zn+2) transport via ABC system (periplasm), EC 3.6.3.5
   ATP [cytosol] + H2O [cytosol] + Zinc [periplasm] => ADP [cytosol] + H+ [cytosol] + Phosphate [cytosol] + Zinc [cytosol]
   Genes: k141_30_231 or k141_30_325 or k141_33_19

43. Zinc (Zn+2) transport out via proton antiport (periplasm)
   H+ [periplasm] + Zinc [cytosol] => H+ [cytosol] + Zinc [periplasm]
   Genes: k141_15_73

Genes: k141_14_79, k141_28_67, k141_15_73, k141_13_19, k141_28_77, k141_24_168, k141_24_181, k141_30_157, k141_30_166, k141_30_170, k141_30_231, k141_25_4, k141_24_127, k141_30_325, k141_35_271, k141_15_65, k141_24_184, k141_9_6, k141_10_3, k141_15_134, k141_30_147, k141_28_133, k141_15_126, k141_15_127, k141_30_260, k141_30_13, k141_30_15, k141_35_147, k141_35_124, k141_35_126, k141_35_125, k141_35_123, k141_30_46, k141_35_35, k141_16_28, k141_13_8, k141_28_144, k141_8_8, k141_33_19